One subsystem of AGORA2 Clostridium botulinum B1 str Okra, a genome-scale metabolic model of Clostridium botulinum B1 str Okra, version 2.01: 4 reactions and 6 genes.

- Nicotinamide adenine dinucleotide + All-trans-Retinol ⇌ proton + Nicotinamide adenine dinucleotide - reduced + All-trans-Retinal in the cytosol. Retinol Dehydrogenase (All-Trans) (EC 1.1.1.1, 1.1.1.105), encoded by CLD_RS02045 or WP_003404821.1 or WP_015958148.1. Rhea 21287; KEGG R02124; MetaNetX MNXR103439.
- All-trans-Retinol ⇌ 11-cis-retinol in the cytosol. Retinol Isomerase (11-Cis) (EC 5.2.1.7), encoded by WP_003399036.1. MetaNetX MNXR104002.
- Palmitoyl-CoA (n-C16:0CoA) + 11-cis-retinol ⇌ 11-Cis-Retinyl-Palmitate + Coenzyme A in the cytosol. Long-Chain-Alcohol O-Fatty-Acyltransferase (EC 2.3.1.75, 2.3.1.76, 2.3.1.135), encoded by CLD_RS12075 or WP_004451045.1. KEGG R08381.
- Acyl coenzyme A + All-trans-Retinol ⇌ Retinyl Ester + Coenzyme A + proton in the cytosol. Acyl-CoA:retinol O-acyltransferase, encoded by CLD_RS12075 or WP_004451045.1.

Genes: CLD_RS12075, WP_004451045.1, CLD_RS02045, WP_003404821.1, WP_015958148.1, WP_003399036.1

Subsystem: Vitamin A metabolism